# Cardiolipin Biosynthesis CL(18:4(6Z,9Z,12Z,15Z)/22:6(4Z,7Z,10Z,13Z,16Z,19Z)/20:5(5Z,8Z,11Z,14Z,17Z)/18:0) (SMP0343146)

Organism: Mus musculus
Category: Metabolite Pathway / Metabolic

## Reactions among these elements
1. Dihydroxyacetone phosphate + NADH => Glycerol 3-phosphate + NAD; enzyme: Glycerol-3-phosphate dehydrogenase [NAD(+)], cytoplasmic (Gpd1)
2. Stearidonoyl-CoA + Glycerol 3-phosphate => Coenzyme A + LysoPA(18:4(6Z,9Z,12Z,15Z)/0:0); enzyme: Glycerol-3-phosphate acyltransferase (Gpam)
3. LysoPA(18:4(6Z,9Z,12Z,15Z)/0:0) + Docosahexaenoyl-CoA => Coenzyme A + PA(18:4(6Z,9Z,12Z,15Z)/22:6(4Z,7Z,10Z,13Z,16Z,19Z)); enzyme: 1-Acyl-sn-glycerol-3-phosphate acyltransferase epsilon

## Proteins
Glycerol-3-phosphate dehydrogenase [NAD(+)], cytoplasmic (Gpd1, P13707); Glycerol-3-phosphate dehydrogenase [NAD(+)], cytoplasmic (Gpd1, Q5DTS5); 1-Acyl-sn-glycerol-3-phosphate acyltransferase epsilon (Agpat5, Q9D1E8); 1-acyl-sn-glycerol-3-phosphate acyltransferase epsilon (Agpat5, Q8CGN6); Phosphatidate cytidylyltransferase 2 (Cds2, Q99L43); Phosphatidate cytidylyltransferase 2 (Cds2, Q6NSU1); CDP-diacylglycerol--glycerol-3-phosphate 3-phosphatidyltransferase, mitochondrial (Pgs1, Q8BHF7); CDP-diacylglycerol--glycerol-3-phosphate 3-phosphatidyltransferase, mitochondrial (Pgs1, Q8R4R7); Phosphatidylglycerophosphatase and protein-tyrosine phosphatase 1 (Ptpmt1, Q66GT5); Phosphatidylglycerophosphatase and protein-tyrosine phosphatase 1 (Ptpmt1, Q9D622); Glycerol-3-phosphate acyltransferase; Cardiolipin synthase

## Genes in the diagram
Gpam, Crls1

## Metabolites
Coenzyme A; Cytidine monophosphate; Cytidine triphosphate; Dihydroxyacetone phosphate; Docosahexaenoyl-CoA; Glycerol 3-phosphate; Hydrogen Ion; LysoPA(18:4(6Z,9Z,12Z,15Z)/0:0); NAD; NADH; PA(18:4(6Z,9Z,12Z,15Z)/22:6(4Z,7Z,10Z,13Z,16Z,19Z)); PG(16:0/16:0); Phosphate; Pyrophosphate; Stearidonoyl-CoA; Water

## Description
Cardiolipin (CL) is an important component of the inner mitochondrial membrane where it constitutes about 20% of the total lipid composition. It is essential for the optimal function of numerous enzymes that are involved in mitochondrial energy metabolism (Wikipedia). Cardiolipin biosynthesis occurs mainly in the mitochondria, but there also exists an alternative synthesis route for CDP-diacylglycerol that takes place in the endoplasmic reticulum. This second route may supplement this pathway. All membrane-localized enzymes are coloured dark green in the image. First, dihydroxyacetone phosphate (or glycerone phosphate) from glycolysis is used by the cytosolic enzyme glycerol-3-phosphate dehydrogenase [NAD(+)] to synthesize sn-glycerol 3-phosphate. Second, the mitochondrial outer membrane enzyme glycerol-3-phosphate acyltransferase esterifies an acyl-group to the sn-1 position of sn-glycerol 3-phosphate to form 1-acyl-sn-glycerol 3-phosphate (lysophosphatidic acid or LPA). Third, the enzyme 1-acyl-sn-glycerol-3-phosphate acyltransferase converts LPA into phosphatidic acid (PA or 1,2-diacyl-sn-glycerol 3-phosphate) by esterifying an acyl-group to the sn-2 position of the glycerol backbone. PA is then transferred to the inner mitochondrial membrane to continue cardiolipin synthesis. Fourth, magnesium-dependent phosphatidate cytidylyltransferase catalyzes the conversion of PA into CDP-diacylglycerol. Fifth, CDP-diacylglycerol--glycerol-3-phosphate 3-phosphatidyltransferase synthesizes phosphatidylglycerophosphate (PGP). Sixth, phosphatidylglycerophosphatase and protein-tyrosine phosphatase dephosphorylates PGP to form phosphatidylglycerol (PG). Last, cardiolipin synthase catalyzes the synthesis of cardiolipin by transferring a phosphatidyl group from a second CDP-diacylglycerol to PG. It requires a divalent metal cation cofactor.

## References
PMID 3027100, PMID 3755721, PMID 3015943, PMID 1721057, PMID 16682971, PMID 16141072